Model Exported from COBRA Toolbox (emilpaulitz/PCM): Reactions with no subsystem (part 3 of 3)
Organism: an organism or community that the file does not name
671 reactions and 522 genes.

360. usage_prot_G00966
   prot_pool -> prot_G00966  (chloroplast)
   Genes: ATAre_6_4G20470

361. usage_prot_G00978
   prot_pool -> prot_G00978  (chloroplast)
   Genes: ATAre_6_4G32650

362. usage_prot_G00980
   prot_pool -> prot_G00980  (chloroplast)
   Genes: ATAre_6_4G31580

363. usage_prot_G00982
   prot_pool -> prot_G00982  (chloroplast)
   Genes: ATAre_6_4G45540

364. usage_prot_G00984
   prot_pool -> prot_G00984  (chloroplast)
   Genes: ATAre_6_4G14760

365. usage_prot_G00988
   prot_pool -> prot_G00988  (chloroplast)
   Genes: ATAre_6_4G11810

366. usage_prot_G00998
   prot_pool -> prot_G00998  (chloroplast)
   Genes: ATAre_6_4G38950

367. usage_prot_G00999
   prot_pool -> prot_G00999  (chloroplast)
   Genes: ATAre_6_4G29040

368. usage_prot_G01002
   prot_pool -> prot_G01002  (chloroplast)
   Genes: ATAre_6_4G19850

369. usage_prot_G01009
   prot_pool -> prot_G01009  (chloroplast)
   Genes: ATAre_6_4G40610

370. usage_prot_G01023
   prot_pool -> prot_G01023  (chloroplast)
   Genes: ATAre_6_4G29310

371. usage_prot_G01026
   prot_pool -> prot_G01026  (chloroplast)
   Genes: ATAre_6_4G33900

372. usage_prot_G01028
   prot_pool -> prot_G01028  (chloroplast)
   Genes: ATAre_6_4G41540

373. usage_prot_G01031
   prot_pool -> prot_G01031  (chloroplast)
   Genes: ATAre_6_4G41370

374. usage_prot_G01034
   prot_pool -> prot_G01034  (chloroplast)
   Genes: ATAre_6_4G25640

375. usage_prot_G01046
   prot_pool -> prot_G01046  (chloroplast)
   Genes: ATAre_6_4G46710

376. usage_prot_G01058
   prot_pool -> prot_G01058  (chloroplast)
   Genes: ATAre_6_4G30090

377. usage_prot_G01064
   prot_pool -> prot_G01064  (chloroplast)
   Genes: ATAre_6_4G13430

378. usage_prot_G01070
   prot_pool -> prot_G01070  (chloroplast)
   Genes: ATAre_6_4G12980

379. usage_prot_G01073
   prot_pool -> prot_G01073  (chloroplast)
   Genes: ATAre_6_4G46010

380. usage_prot_G01075
   prot_pool -> prot_G01075  (chloroplast)
   Genes: ATAre_6_4G25870

381. usage_prot_G01080
   prot_pool -> prot_G01080  (chloroplast)
   Genes: ATAre_6_4G41940

382. usage_prot_G01086
   prot_pool -> prot_G01086  (chloroplast)
   Genes: ATAre_6_4G13500

383. usage_prot_G01096
   prot_pool -> prot_G01096  (chloroplast)
   Genes: ATAre_6_4G27950

384. usage_prot_G01097
   prot_pool -> prot_G01097  (chloroplast)
   Genes: ATAre_6_4G43480

385. usage_prot_G01104
   prot_pool -> prot_G01104  (chloroplast)
   Genes: ATAre_6_4G34480

386. usage_prot_G01106
   prot_pool -> prot_G01106  (chloroplast)
   Genes: ATAre_6_4G45010

387. usage_prot_G01108
   prot_pool -> prot_G01108  (chloroplast)
   Genes: ATAre_6_4G40150

388. usage_prot_G01109
   prot_pool -> prot_G01109  (chloroplast)
   Genes: ATAre_6_4G34040

389. usage_prot_G01110
   prot_pool -> prot_G01110  (chloroplast)
   Genes: ATAre_6_4G35910

390. usage_prot_G01113
   prot_pool -> prot_G01113  (chloroplast)
   Genes: ATAre_6_4G10600

391. usage_prot_G01116
   prot_pool -> prot_G01116  (chloroplast)
   Genes: ATAre_6_4G36870

392. usage_prot_G01119
   prot_pool -> prot_G01119  (chloroplast)
   Genes: ATAre_6_4G18720

393. usage_prot_G01126
   prot_pool -> prot_G01126  (chloroplast)
   Genes: ATAre_6_4G32020

394. usage_prot_G01129
   prot_pool -> prot_G01129  (chloroplast)
   Genes: ATAre_6_4G22160

395. usage_prot_G01132
   prot_pool -> prot_G01132  (chloroplast)
   Genes: ATAre_6_4G28260

396. usage_prot_G01138
   prot_pool -> prot_G01138  (chloroplast)
   Genes: ATAre_6_4G42760

397. usage_prot_G01142
   prot_pool -> prot_G01142  (chloroplast)
   Genes: ATAre_6_4G31800

398. usage_prot_G01148
   prot_pool -> prot_G01148  (chloroplast)
   Genes: ATAre_6_4G47000

399. usage_prot_G01167
   prot_pool -> prot_G01167  (chloroplast)
   Genes: ATAre_6_4G45910

400. usage_prot_G01171
   prot_pool -> prot_G01171  (chloroplast)
   Genes: ATAre_6_4G22930

401. usage_prot_G01172
   prot_pool -> prot_G01172  (chloroplast)
   Genes: ATAre_6_4G43870

402. usage_prot_G01178
   prot_pool -> prot_G01178  (chloroplast)
   Genes: ATAre_6_4G27020

403. usage_prot_G01190
   prot_pool -> prot_G01190  (chloroplast)
   Genes: ATAre_6_4G16130

404. usage_prot_G01193
   prot_pool -> prot_G01193  (chloroplast)
   Genes: ATAre_6_4G37580

405. usage_prot_G01194
   prot_pool -> prot_G01194  (chloroplast)
   Genes: ATAre_6_4G40790

406. usage_prot_G01196
   prot_pool -> prot_G01196  (chloroplast)
   Genes: ATAre_6_4G21870

407. usage_prot_G01201
   prot_pool -> prot_G01201  (chloroplast)
   Genes: ATAre_6_5G25560

408. usage_prot_G01209
   prot_pool -> prot_G01209  (chloroplast)
   Genes: ATAre_6_5G59490

409. usage_prot_G01213
   prot_pool -> prot_G01213  (chloroplast)
   Genes: ATAre_6_5G64240

410. usage_prot_G01214
   prot_pool -> prot_G01214  (chloroplast)
   Genes: ATAre_6_5G22530

411. usage_prot_G01234
   prot_pool -> prot_G01234  (chloroplast)
   Genes: ATAre_6_5G62000

412. usage_prot_G01244
   prot_pool -> prot_G01244  (chloroplast)
   Genes: ATAre_6_5G14470

413. usage_prot_G01245
   prot_pool -> prot_G01245  (chloroplast)
   Genes: ATAre_6_5G44900

414. usage_prot_G01246
   prot_pool -> prot_G01246  (chloroplast)
   Genes: ATAre_6_5G26200

415. usage_prot_G01254
   prot_pool -> prot_G01254  (chloroplast)
   Genes: ATAre_6_5G37690

416. usage_prot_G01268
   prot_pool -> prot_G01268  (chloroplast)
   Genes: ATAre_6_5G42530

417. usage_prot_G01271
   prot_pool -> prot_G01271  (chloroplast)
   Genes: ATAre_6_5G64480

418. usage_prot_G01307
   prot_pool -> prot_G01307  (chloroplast)
   Genes: ATAre_6_5G48630

419. usage_prot_G01308
   prot_pool -> prot_G01308  (chloroplast)
   Genes: ATAre_6_5G35460

420. usage_prot_G01310
   prot_pool -> prot_G01310  (chloroplast)
   Genes: ATAre_6_5G20940

421. usage_prot_G01312
   prot_pool -> prot_G01312  (chloroplast)
   Genes: ATAre_6_5G21410

422. usage_prot_G01313
   prot_pool -> prot_G01313  (chloroplast)
   Genes: ATAre_6_5G12450

423. usage_prot_G01322
   prot_pool -> prot_G01322  (chloroplast)
   Genes: ATAre_6_5G50090

424. usage_prot_G01329
   prot_pool -> prot_G01329  (chloroplast)
   Genes: ATAre_6_5G29350

425. usage_prot_G01331
   prot_pool -> prot_G01331  (chloroplast)
   Genes: ATAre_6_5G14340

426. usage_prot_G01333
   prot_pool -> prot_G01333  (chloroplast)
   Genes: ATAre_6_5G20080

427. usage_prot_G01338
   prot_pool -> prot_G01338  (chloroplast)
   Genes: ATAre_6_5G13410

428. usage_prot_G01339
   prot_pool -> prot_G01339  (chloroplast)
   Genes: ATAre_6_5G51160

429. usage_prot_G01342
   prot_pool -> prot_G01342  (chloroplast)
   Genes: ATAre_6_5G24100

430. usage_prot_G01343
   prot_pool -> prot_G01343  (chloroplast)
   Genes: ATAre_6_5G41410

431. usage_prot_G01346
   prot_pool -> prot_G01346  (chloroplast)
   Genes: ATAre_6_5G56420

432. usage_prot_G01347
   prot_pool -> prot_G01347  (chloroplast)
   Genes: ATAre_6_5G37680

433. usage_prot_G01353
   prot_pool -> prot_G01353  (chloroplast)
   Genes: ATAre_6_5G24060

434. usage_prot_G01358
   prot_pool -> prot_G01358  (chloroplast)
   Genes: ATAre_6_5G13010

435. usage_prot_G01360
   prot_pool -> prot_G01360  (chloroplast)
   Genes: ATAre_6_5G21100

436. usage_prot_G01363
   prot_pool -> prot_G01363  (chloroplast)
   Genes: ATAre_6_5G21210

437. usage_prot_G01365
   prot_pool -> prot_G01365  (chloroplast)
   Genes: ATAre_6_5G56490

438. usage_prot_G01366
   prot_pool -> prot_G01366  (chloroplast)
   Genes: ATAre_6_5G62260

439. usage_prot_G01370
   prot_pool -> prot_G01370  (chloroplast)
   Genes: ATAre_6_5G64600

440. usage_prot_G01375
   prot_pool -> prot_G01375  (chloroplast)
   Genes: ATAre_6_5G31110

441. usage_prot_G01378
   prot_pool -> prot_G01378  (chloroplast)
   Genes: ATAre_6_5G37670

442. usage_prot_G01384
   prot_pool -> prot_G01384  (chloroplast)
   Genes: ATAre_6_5G62860

443. usage_prot_G01386
   prot_pool -> prot_G01386  (chloroplast)
   Genes: ATAre_6_5G64170

444. usage_prot_G01395
   prot_pool -> prot_G01395  (chloroplast)
   Genes: ATAre_6_5G51700

445. usage_prot_G01398
   prot_pool -> prot_G01398  (chloroplast)
   Genes: ATAre_6_5G52450

446. usage_prot_G01400
   prot_pool -> prot_G01400  (chloroplast)
   Genes: ATAre_6_5G20930

447. usage_prot_G01409
   prot_pool -> prot_G01409  (chloroplast)
   Genes: ATAre_6_5G26780

448. usage_prot_G01417
   prot_pool -> prot_G01417  (chloroplast)
   Genes: ATAre_6_5G36350

449. usage_prot_G01423
   prot_pool -> prot_G01423  (chloroplast)
   Genes: ATAre_6_5G60790

450. usage_prot_G01424
   prot_pool -> prot_G01424  (chloroplast)
   Genes: ATAre_6_5G17960

451. usage_prot_G01429
   prot_pool -> prot_G01429  (chloroplast)
   Genes: ATAre_6_5G17480

452. usage_prot_G01431
   prot_pool -> prot_G01431  (chloroplast)
   Genes: ATAre_6_5G59660

453. ATP:Sedoheptulose 7-phosphate 1-phosphotransferase (R01843_EXP_2), EC 2.7.1.11
   Adenosine 5-triphosphate + Sedoheptulose 7-phosphate + 0.0380587 prot_G01431 -> Adenosine 5-diphosphate + H+, proton + Sedoheptulose 1,7-bisphosphate  (chloroplast)
   Genes: ATAre_6_5G59660

454. usage_prot_G01450
   prot_pool -> prot_G01450  (chloroplast)
   Genes: ATAre_6_5G28430

455. usage_prot_G01453
   prot_pool -> prot_G01453  (chloroplast)
   Genes: ATAre_6_5G24860

456. usage_prot_G01454
   prot_pool -> prot_G01454  (chloroplast)
   Genes: ATAre_6_5G61520

457. usage_prot_G01456
   prot_pool -> prot_G01456  (chloroplast)
   Genes: ATAre_6_5G44580

458. usage_prot_G01457
   prot_pool -> prot_G01457  (chloroplast)
   Genes: ATAre_6_5G55190

459. usage_prot_G01459
   prot_pool -> prot_G01459  (chloroplast)
   Genes: ATAre_6_5G53010

460. usage_prot_G01462
   prot_pool -> prot_G01462  (chloroplast)
   Genes: ATAre_6_5G14330

461. usage_prot_G01466
   prot_pool -> prot_G01466  (chloroplast)
   Genes: ATAre_6_5G29720

462. usage_prot_G01472
   prot_pool -> prot_G01472  (chloroplast)
   Genes: ATAre_6_5G10240

463. usage_prot_G01475
   prot_pool -> prot_G01475  (chloroplast)
   Genes: ATAre_6_5G65090

464. usage_prot_G01476
   prot_pool -> prot_G01476  (chloroplast)
   Genes: ATAre_6_5G23910

465. usage_prot_G01481
   prot_pool -> prot_G01481  (chloroplast)
   Genes: ATAre_6_5G17000

466. usage_prot_G01485
   prot_pool -> prot_G01485  (chloroplast)
   Genes: ATAre_6_5G30980

467. usage_prot_G01486
   prot_pool -> prot_G01486  (chloroplast)
   Genes: ATAre_6_5G23240

468. usage_prot_G01489
   prot_pool -> prot_G01489  (chloroplast)
   Genes: ATAre_6_5G42560

469. usage_prot_G01498
   prot_pool -> prot_G01498  (chloroplast)
   Genes: ATAre_6_5G19180

470. usage_prot_G01499
   prot_pool -> prot_G01499  (chloroplast)
   Genes: ATAre_6_5G18460

471. usage_prot_G01521
   prot_pool -> prot_G01521  (chloroplast)
   Genes: ATAre_6_5G61300

472. usage_prot_G01522
   prot_pool -> prot_G01522  (chloroplast)
   Genes: ATAre_6_5G35690

473. usage_prot_G01526
   prot_pool -> prot_G01526  (chloroplast)
   Genes: ATAre_6_5G35820

474. usage_prot_G01529
   prot_pool -> prot_G01529  (chloroplast)
   Genes: ATAre_6_5G14730

475. usage_prot_G01532
   prot_pool -> prot_G01532  (chloroplast)
   Genes: ATAre_6_5G29710

476. usage_prot_G01537
   prot_pool -> prot_G01537  (chloroplast)
   Genes: ATAre_6_5G46800

477. usage_prot_G01543
   prot_pool -> prot_G01543  (chloroplast)
   Genes: ATAre_6_5G50840

478. usage_prot_G01547
   prot_pool -> prot_G01547  (chloroplast)
   Genes: ATAre_6_5G35360

479. usage_prot_G01554
   prot_pool -> prot_G01554  (chloroplast)
   Genes: ATAre_6_5G56050

480. usage_prot_G01556
   prot_pool -> prot_G01556  (chloroplast)
   Genes: ATAre_6_5G13700

481. usage_prot_O03042
   prot_pool -> prot_O03042  (chloroplast)
   Genes: AtCg00490

482. usage_prot_O04921
   prot_pool -> prot_O04921  (chloroplast)
   Genes: At2g30390

483. usage_prot_O22229
   prot_pool -> prot_O22229  (chloroplast)
   Genes: At2g41680

484. usage_prot_O22682
   prot_pool -> prot_O22682  (chloroplast)
   Genes: At3g03630

485. usage_prot_O23141
   prot_pool -> prot_O23141  (chloroplast)
   Genes: At4g34710

486. usage_prot_O23247
   prot_pool -> prot_O23247  (chloroplast)
   Genes: At4g26300

487. usage_prot_O23324
   prot_pool -> prot_O23324  (chloroplast)
   Genes: At4g14680

488. usage_prot_O23553
   prot_pool -> prot_O23553  (chloroplast)
   Genes: At4g17090

489. usage_prot_O48593
   prot_pool -> prot_O48593  (chloroplast)
   Genes: At4g17300

490. usage_prot_O48741
   prot_pool -> prot_O48741  (chloroplast)
   Genes: At1g03630

491. usage_prot_O48782
   prot_pool -> prot_O48782  (chloroplast)
   Genes: At2g26670

492. usage_prot_O49196
   prot_pool -> prot_O49196  (chloroplast)
   Genes: At4g39940

493. usage_prot_O49203
   prot_pool -> prot_O49203  (chloroplast)
   Genes: At4g11010

494. usage_prot_O49675
   prot_pool -> prot_O49675  (chloroplast)
   Genes: At4g19170

495. R07510 (R07510_EXP_2), EC 1.14.99.-
   15-cis-Phytoene + 2 Plastoquinone-9 + 0.213795 prot_O49675 -> 9,9'-dicis-zeta-Carotene + 2 Plastoquinol-9  (chloroplast)
   Genes: At4g19170
   Note: Imported from aragem model, gpr from Uniprot; Modified to account for stoichiometry; Mechanism unknown

496. usage_prot_O64903
   prot_pool -> prot_O64903  (chloroplast)
   Genes: At5g63310

497. usage_prot_O65572
   prot_pool -> prot_O65572  (chloroplast)
   Genes: At3g63520

498. R07510 (R07510_EXP_1), EC 1.14.99.-
   15-cis-Phytoene + 2 Plastoquinone-9 + 0.625033 prot_O65572 -> 9,9'-dicis-zeta-Carotene + 2 Plastoquinol-9  (chloroplast)
   Genes: At3g63520
   Note: Imported from aragem model, gpr from Uniprot; Modified to account for stoichiometry; Mechanism unknown

499. usage_prot_O82392
   prot_pool -> prot_O82392  (chloroplast)
   Genes: At2g29630

500. usage_prot_P0DI07
   prot_pool -> prot_P0DI07  (chloroplast)
   Genes: At1g71920

501. usage_prot_P21218
   prot_pool -> prot_P21218  (chloroplast)
   Genes: At4g27440

502. usage_prot_P25853
   prot_pool -> prot_P25853  (chloroplast)
   Genes: At4g15210

503. usage_prot_P31166
   prot_pool -> prot_P31166  (chloroplast)
   Genes: At1g27450

504. usage_prot_P34802
   prot_pool -> prot_P34802  (chloroplast)
   Genes: At4g36810

505. usage_prot_P37271
   prot_pool -> prot_P37271  (chloroplast)
   Genes: At5g17230

506. geranylgeranyl-diphosphate:geranylgeranyl-diphosphate geranylgeranyltransferase (R07916), EC 2.5.1.32
   2 Geranylgeranyl_diphosphate + 248.688 prot_P37271 -> 2 Diphosphate, Pyrophosphate + all-trans-Phytoene  (chloroplast)
   Genes: At5g17230
   Note: Imported from aragem model, gpr from Uniprot

507. usage_prot_P42043
   prot_pool -> prot_P42043  (chloroplast)
   Genes: At5g26030

508. usage_prot_P46248
   prot_pool -> prot_P46248  (chloroplast)
   Genes: At4g31990

509. usage_prot_P46416
   prot_pool -> prot_P46416  (chloroplast)
   Genes: At5g27380

510. usage_prot_P46644
   prot_pool -> prot_P46644  (chloroplast)
   Genes: At5g11520

511. usage_prot_P47999
   prot_pool -> prot_P47999  (chloroplast)
   Genes: At2g43750

512. usage_prot_P52422
   prot_pool -> prot_P52422  (chloroplast)
   Genes: At1g31220

513. usage_prot_P53780
   prot_pool -> prot_P53780  (chloroplast)
   Genes: At3g57050

514. usage_prot_P55217
   prot_pool -> prot_P55217  (chloroplast)
   Genes: At3g01120

515. usage_prot_P55230
   prot_pool -> prot_P55230  (chloroplast)
   Genes: At1g27680

516. usage_prot_P56761
   prot_pool -> prot_P56761  (chloroplast)
   Genes: AtCg00270

517. usage_prot_P56765
   prot_pool -> prot_P56765  (chloroplast)
   Genes: AtCg00500

518. usage_prot_P56766
   prot_pool -> prot_P56766  (chloroplast)
   Genes: AtCg00350

519. usage_prot_P56767
   prot_pool -> prot_P56767  (chloroplast)
   Genes: AtCg00340

520. usage_prot_P56768
   prot_pool -> prot_P56768  (chloroplast)
   Genes: AtCg00510

521. usage_prot_P56769
   prot_pool -> prot_P56769  (chloroplast)
   Genes: AtCg00630

522. usage_prot_P56777
   prot_pool -> prot_P56777  (chloroplast)
   Genes: AtCg00680

523. usage_prot_P56778
   prot_pool -> prot_P56778  (chloroplast)
   Genes: AtCg00280

524. usage_prot_P56779
   prot_pool -> prot_P56779  (chloroplast)
   Genes: AtCg00580

525. usage_prot_P56780
   prot_pool -> prot_P56780  (chloroplast)
   Genes: AtCg00710

526. usage_prot_P56781
   prot_pool -> prot_P56781  (chloroplast)
   Genes: AtCg00550

527. usage_prot_P56782
   prot_pool -> prot_P56782  (chloroplast)
   Genes: AtCg00070

528. usage_prot_P56790
   prot_pool -> prot_P56790  (chloroplast)
   Genes: AtCg00300

529. usage_prot_P60129
   prot_pool -> prot_P60129  (chloroplast)
   Genes: AtCg00560

530. usage_prot_P61839
   prot_pool -> prot_P61839  (chloroplast)
   Genes: AtCg00690

531. usage_prot_P62090
   prot_pool -> prot_P62090  (chloroplast)
   Genes: AtCg01060

532. usage_prot_P62095
   prot_pool -> prot_P62095  (chloroplast)
   Genes: AtCg00570

533. usage_prot_P62100
   prot_pool -> prot_P62100  (chloroplast)
   Genes: AtCg00080

534. usage_prot_P62109
   prot_pool -> prot_P62109  (chloroplast)
   Genes: AtCg00220

535. usage_prot_P62113
   prot_pool -> prot_P62113  (chloroplast)
   Genes: AtCg00700

536. usage_prot_P83755
   prot_pool -> prot_P83755  (chloroplast)
   Genes: AtCg00020

537. usage_prot_P93740
   prot_pool -> prot_P93740  (chloroplast)
   Genes: At2g42070

538. usage_prot_P93832
   prot_pool -> prot_P93832  (chloroplast)
   Genes: At1g80560

539. usage_prot_P93836
   prot_pool -> prot_P93836  (chloroplast)
   Genes: At1g06570

540. usage_prot_Q00917
   prot_pool -> prot_Q00917  (chloroplast)
   Genes: At5g49190

541. usage_prot_Q0WUA3
   prot_pool -> prot_Q0WUA3  (chloroplast)
   Genes: At1g60600

542. usage_prot_Q0WWW9
   prot_pool -> prot_Q0WWW9  (chloroplast)
   Genes: At5g59250

543. usage_prot_Q15KI9
   prot_pool -> prot_Q15KI9  (chloroplast)
   Genes: At1g68890/At1g68900

544. usage_prot_Q1ACB3
   prot_pool -> prot_Q1ACB3  (chloroplast)
   Genes: At3g11945

545. usage_prot_Q1H537
   prot_pool -> prot_Q1H537  (chloroplast)
   Genes: At5g18660

546. usage_prot_Q38802
   prot_pool -> prot_Q38802  (chloroplast)
   Genes: At4g02780

547. usage_prot_Q38814
   prot_pool -> prot_Q38814  (chloroplast)
   Genes: At5g54770

548. usage_prot_Q38932
   prot_pool -> prot_Q38932  (chloroplast)
   Genes: At5g57030

549. usage_prot_Q38933
   prot_pool -> prot_Q38933  (chloroplast)
   Genes: At3g10230

550. usage_prot_Q39101
   prot_pool -> prot_Q39101  (chloroplast)
   Genes: At5g01600

551. usage_prot_Q39249
   prot_pool -> prot_Q39249  (chloroplast)
   Genes: At1g08550

552. violaxanthin:ascorbate oxidoreductase (R10055), EC 1.23.5.1
   2 Ascorbate + Violaxanthin + 0.0157742 prot_Q39249 -> 2 H2O, water + 2 Dehydroascorbate + Zeaxanthin  (chloroplast)
   Genes: At1g08550
   Note: Imported from aragem model, gpr from Uniprot

553. usage_prot_Q3ED65
   prot_pool -> prot_Q3ED65  (chloroplast)
   Genes: At1g23360

554. usage_prot_Q3KTM0
   prot_pool -> prot_Q3KTM0  (chloroplast)
   Genes: At5g49740

555. Fe2+:NAD+ oxidoreductase; (R00092), EC 1.16.1.7
   NADH + 2 Fe3+ + 1.73099 prot_Q3KTM0 -> H+, proton + 2 Fe2+ + NAD+  (chloroplast)
   Genes: At5g49740
   Note: Imported from aragem model, gpr from Uniprot

556. usage_prot_Q42536
   prot_pool -> prot_Q42536  (chloroplast)
   Genes: At5g54190

557. usage_prot_Q42561
   prot_pool -> prot_Q42561  (chloroplast)
   Genes: At3g25110

558. usage_prot_Q42601
   prot_pool -> prot_Q42601  (chloroplast)
   Genes: At1g29900

559. usage_prot_Q43295
   prot_pool -> prot_Q43295  (chloroplast)
   Genes: At2g14750

560. usage_prot_Q43870
   prot_pool -> prot_Q43870  (chloroplast)
   Genes: At1g19920

561. usage_prot_Q56X52
   prot_pool -> prot_Q56X52  (chloroplast)
   Genes: At4g22260

562. usage_prot_Q56Y42
   prot_pool -> prot_Q56Y42  (chloroplast)
   Genes: At5g53580

563. usage_prot_Q5M731
   prot_pool -> prot_Q5M731  (chloroplast)
   Genes: At1g22940

564. usage_prot_Q66WT5
   prot_pool -> prot_Q66WT5  (chloroplast)
   Genes: At4g11910

565. usage_prot_Q6NPM8
   prot_pool -> prot_Q6NPM8  (chloroplast)
   Genes: At4g39120

566. usage_prot_Q76FS5
   prot_pool -> prot_Q76FS5  (chloroplast)
   Genes: At1g17050

567. usage_prot_Q7X9V3
   prot_pool -> prot_Q7X9V3  (chloroplast)
   Genes: At1g32070

568. usage_prot_Q7XA78
   prot_pool -> prot_Q7XA78  (chloroplast)
   Genes: At1g03055

569. usage_prot_Q7XJM2
   prot_pool -> prot_Q7XJM2  (chloroplast)
   Genes: At2g44990

570. usage_prot_Q84JF0
   prot_pool -> prot_Q84JF0  (chloroplast)
   Genes: At5g67520

571. usage_prot_Q84JF4
   prot_pool -> prot_Q84JF4  (chloroplast)
   Genes: At2g22910

572. usage_prot_Q84R11
   prot_pool -> prot_Q84R11  (chloroplast)
   Genes: At3g17470

573. usage_prot_Q84UV0
   prot_pool -> prot_Q84UV0  (chloroplast)
   Genes: At1g61680

574. usage_prot_Q8GUN2
   prot_pool -> prot_Q8GUN2  (chloroplast)
   Genes: At3g56490

575. usage_prot_Q8GXR9
   prot_pool -> prot_Q8GXR9  (chloroplast)
   Genes: At5g08740

576. usage_prot_Q8L493
   prot_pool -> prot_Q8L493  (chloroplast)
   Genes: At5g57850

577. usage_prot_Q8L762
   prot_pool -> prot_Q8L762  (chloroplast)
   Genes: At2g32290

578. usage_prot_Q8L785
   prot_pool -> prot_Q8L785  (chloroplast)
   Genes: At3g48110

579. usage_prot_Q8LAH8
   prot_pool -> prot_Q8LAH8  (chloroplast)
   Genes: At4g23900

580. usage_prot_Q8LDU4
   prot_pool -> prot_Q8LDU4  (chloroplast)
   Genes: At4g37000

581. usage_prot_Q8LE52
   prot_pool -> prot_Q8LE52  (chloroplast)
   Genes: At5g16710

582. usage_prot_Q8RUF8
   prot_pool -> prot_Q8RUF8  (chloroplast)
   Genes: At5g12040

583. usage_prot_Q8RWT8
   prot_pool -> prot_Q8RWT8  (chloroplast)
   Genes: At1g11870

584. usage_prot_Q8RX72
   prot_pool -> prot_Q8RX72  (chloroplast)
   Genes: At4g30910

585. usage_prot_Q8RXE9
   prot_pool -> prot_Q8RXE9  (chloroplast)
   Genes: At2g25840

586. usage_prot_Q8RXK8
   prot_pool -> prot_Q8RXK8  (chloroplast)
   Genes: At5g49030

587. usage_prot_Q8RYE9
   prot_pool -> prot_Q8RYE9  (chloroplast)
   Genes: At2g33255

588. usage_prot_Q8S948
   prot_pool -> prot_Q8S948  (chloroplast)
   Genes: At1g78510

589. usage_prot_Q8VWJ1
   prot_pool -> prot_Q8VWJ1  (chloroplast)
   Genes: At2g18950

590. usage_prot_Q8VY26
   prot_pool -> prot_Q8VY26  (chloroplast)
   Genes: At4g32810

591. usage_prot_Q8VY77
   prot_pool -> prot_Q8VY77  (chloroplast)
   Genes: At1g27695

592. usage_prot_Q8VYJ1
   prot_pool -> prot_Q8VYJ1  (chloroplast)
   Genes: At1g30520

593. usage_prot_Q8VYW2
   prot_pool -> prot_Q8VYW2  (chloroplast)
   Genes: At5g18670

594. usage_prot_Q8W033
   prot_pool -> prot_Q8W033  (chloroplast)
   Genes: At4g34240

595. usage_prot_Q8W593
   prot_pool -> prot_Q8W593  (chloroplast)
   Genes: At1g67280

596. usage_prot_Q93Z53
   prot_pool -> prot_Q93Z53  (chloroplast)
   Genes: At1g32440

597. usage_prot_Q944P7
   prot_pool -> prot_Q944P7  (chloroplast)
   Genes: At4g30920

598. usage_prot_Q94A82
   prot_pool -> prot_Q94A82  (chloroplast)
   Genes: At5g20070

599. usage_prot_Q94AF2
   prot_pool -> prot_Q94AF2  (chloroplast)
   Genes: At5g19150

600. usage_prot_Q94F00
   prot_pool -> prot_Q94F00  (chloroplast)
   Genes: At1g31190

601. usage_prot_Q94FY7
   prot_pool -> prot_Q94FY7  (chloroplast)
   Genes: At4g32770

602. usage_prot_Q94JM2
   prot_pool -> prot_Q94JM2  (chloroplast)
   Genes: At3g06200

603. usage_prot_Q9C524
   prot_pool -> prot_Q9C524  (chloroplast)
   Genes: At1g66430

604. usage_prot_Q9C5U8
   prot_pool -> prot_Q9C5U8  (chloroplast)
   Genes: At5g63890

605. usage_prot_Q9C666
   prot_pool -> prot_Q9C666  (chloroplast)
   Genes: At1g26220

606. usage_prot_Q9C9L4
   prot_pool -> prot_Q9C9L4  (chloroplast)
   Genes: At1g69720

607. usage_prot_Q9CA67
   prot_pool -> prot_Q9CA67  (chloroplast)
   Genes: At1g74470

608. usage_prot_Q9FFC7
   prot_pool -> prot_Q9FFC7  (chloroplast)
   Genes: At5g22800

609. usage_prot_Q9FK88
   prot_pool -> prot_Q9FK88  (chloroplast)
   Genes: At5g22510

610. usage_prot_Q9FKS0
   prot_pool -> prot_Q9FKS0  (chloroplast)
   Genes: At5g40870

611. usage_prot_Q9FLW9
   prot_pool -> prot_Q9FLW9  (chloroplast)
   Genes: At5g52920

612. usage_prot_Q9FMT1
   prot_pool -> prot_Q9FMT1  (chloroplast)
   Genes: At5g14200

613. usage_prot_Q9FN41
   prot_pool -> prot_Q9FN41  (chloroplast)
   Genes: At5g53850

614. usage_prot_Q9FYC2
   prot_pool -> prot_Q9FYC2  (chloroplast)
   Genes: At3g44880

615. usage_prot_Q9FYR6
   prot_pool -> prot_Q9FYR6  (chloroplast)
   Genes: At5g52520

616. usage_prot_Q9LHR4
   prot_pool -> prot_Q9LHR4  (chloroplast)
   Genes: At3g32040

617. usage_prot_Q9LI77
   prot_pool -> prot_Q9LI77  (chloroplast)
   Genes: At3g25660

618. usage_prot_Q9LIA0
   prot_pool -> prot_Q9LIA0  (chloroplast)
   Genes: At3g29430

619. usage_prot_Q9LIK0
   prot_pool -> prot_Q9LIK0  (chloroplast)
   Genes: At3g22960

620. usage_prot_Q9LIK9
   prot_pool -> prot_Q9LIK9  (chloroplast)
   Genes: At3g22890

621. usage_prot_Q9LJE2
   prot_pool -> prot_Q9LJE2  (chloroplast)
   Genes: At3g13490

622. usage_prot_Q9LK34
   prot_pool -> prot_Q9LK34  (chloroplast)
   Genes: At3g27190

623. usage_prot_Q9LMR3
   prot_pool -> prot_Q9LMR3  (chloroplast)
   Genes: At1g15710

624. usage_prot_Q9LQC0
   prot_pool -> prot_Q9LQC0  (chloroplast)
   Genes: At1g58300

625. usage_prot_Q9LRR0
   prot_pool -> prot_Q9LRR0  (chloroplast)
   Genes: At3g14510

626. usage_prot_Q9LSA9
   prot_pool -> prot_Q9LSA9  (chloroplast)
   Genes: At3g18680

627. usage_prot_Q9LTX3
   prot_pool -> prot_Q9LTX3  (chloroplast)
   Genes: At5g49970

628. usage_prot_Q9LUD9
   prot_pool -> prot_Q9LUD9  (chloroplast)
   Genes: At3g14550

629. usage_prot_Q9LUE1
   prot_pool -> prot_Q9LUE1  (chloroplast)
   Genes: At3g14530

630. usage_prot_Q9LV03
   prot_pool -> prot_Q9LV03  (chloroplast)
   Genes: At5g53460

631. usage_prot_Q9LVI9
   prot_pool -> prot_Q9LVI9  (chloroplast)
   Genes: At3g17810

632. usage_prot_Q9LVJ3
   prot_pool -> prot_Q9LVJ3  (chloroplast)
   Genes: At3g14050

633. usage_prot_Q9LY74
   prot_pool -> prot_Q9LY74  (chloroplast)
   Genes: At3g63410

634. usage_prot_Q9LYN2
   prot_pool -> prot_Q9LYN2  (chloroplast)
   Genes: At3g56090

635. usage_prot_Q9M2T9
   prot_pool -> prot_Q9M2T9  (chloroplast)
   Genes: At3g55400

636. usage_prot_Q9M336
   prot_pool -> prot_Q9M336  (chloroplast)
   Genes: At3g53900

637. usage_prot_Q9M591
   prot_pool -> prot_Q9M591  (chloroplast)
   Genes: At3g56940

638. usage_prot_Q9M876
   prot_pool -> prot_Q9M876  (chloroplast)
   Genes: At3g02660

639. usage_prot_Q9M903
   prot_pool -> prot_Q9M903  (chloroplast)
   Genes: At3g06960

640. usage_prot_Q9M9V6
   prot_pool -> prot_Q9M9V6  (chloroplast)
   Genes: At1g18870

641. usage_prot_Q9M9Y8
   prot_pool -> prot_Q9M9Y8  (chloroplast)
   Genes: At1g06820

642. usage_prot_Q9S756
   prot_pool -> prot_Q9S756  (chloroplast)
   Genes: At2g40300

643. usage_prot_Q9S795
   prot_pool -> prot_Q9S795  (chloroplast)
   Genes: At1g74920

644. usage_prot_Q9S7D8
   prot_pool -> prot_Q9S7D8  (chloroplast)
   Genes: At5g43780

645. usage_prot_Q9S7H8
   prot_pool -> prot_Q9S7H8  (chloroplast)
   Genes: At1g74710

646. usage_prot_Q9SA14
   prot_pool -> prot_Q9SA14  (chloroplast)
   Genes: At1g31180

647. usage_prot_Q9SAC0
   prot_pool -> prot_Q9SAC0  (chloroplast)
   Genes: At1g10830

648. usage_prot_Q9SAK2
   prot_pool -> prot_Q9SAK2  (chloroplast)
   Genes: At1g79460

649. usage_prot_Q9SCY0
   prot_pool -> prot_Q9SCY0  (chloroplast)
   Genes: At5g51820

650. usage_prot_Q9SD76
   prot_pool -> prot_Q9SD76  (chloroplast)
   Genes: At3g46970

651. usage_prot_Q9SI64
   prot_pool -> prot_Q9SI64  (chloroplast)
   Genes: At2g16500

652. usage_prot_Q9SIE1
   prot_pool -> prot_Q9SIE1  (chloroplast)
   Genes: At2g22250

653. usage_prot_Q9SJ89
   prot_pool -> prot_Q9SJ89  (chloroplast)
   Genes: At2g04700

654. usage_prot_Q9SLA8
   prot_pool -> prot_Q9SLA8  (chloroplast)
   Genes: At2g05990

655. usage_prot_Q9SNY3
   prot_pool -> prot_Q9SNY3  (chloroplast)
   Genes: At5g66280

656. usage_prot_Q9SR43
   prot_pool -> prot_Q9SR43  (chloroplast)
   Genes: At3g09150

657. usage_prot_Q9SRL5
   prot_pool -> prot_Q9SRL5  (chloroplast)
   Genes: At3g11050

658. usage_prot_Q9SV64
   prot_pool -> prot_Q9SV64  (chloroplast)
   Genes: At4g13050

659. usage_prot_Q9SV68
   prot_pool -> prot_Q9SV68  (chloroplast)
   Genes: At4g13010

660. usage_prot_Q9SYH1
   prot_pool -> prot_Q9SYH1  (chloroplast)
   Genes: At1g54130

661. usage_prot_Q9SZ54
   prot_pool -> prot_Q9SZ54  (chloroplast)
   Genes: At4g31870

662. usage_prot_Q9SZ63
   prot_pool -> prot_Q9SZ63  (chloroplast)
   Genes: At4g11980

663. usage_prot_Q9SZR0
   prot_pool -> prot_Q9SZR0  (chloroplast)
   Genes: At4g29890

664. usage_prot_Q9ZPF5
   prot_pool -> prot_Q9ZPF5  (chloroplast)
   Genes: At4g08870

665. usage_prot_Q9ZSK1
   prot_pool -> prot_Q9ZSK1  (chloroplast)
   Genes: At1g64970

666. usage_prot_Q9ZU77
   prot_pool -> prot_Q9ZU77  (chloroplast)
   Genes: At2g18620

667. usage_prot_Q9ZUC1
   prot_pool -> prot_Q9ZUC1  (chloroplast)
   Genes: At1g23740

668. usage_prot_Q9ZUR7
   prot_pool -> prot_Q9ZUR7  (chloroplast)
   Genes: At2g37500

669. usage_prot_standard
   prot_pool -> prot_standard  (chloroplast)
   Genes: std [standard]

670. valine:(S)-3-methyl-2-oxopentanoate aminotransferase (R02200), EC 2.6.1.32
   L-Valine + (S)-3-Methyl-2-oxopentanoic acid + 0.44804 prot_standard -> H+, proton + L-Isoleucine + 3-Methyl-2-oxobutanoate  (chloroplast)
   Note: Evidence and GPR from Uniprot or BRENDA

671. FADH2:NAD+ oxidoreductase (R09748), EC 1.5.1.36, 1.5.1.37, 1.5.1.45
   FADH2 + NAD+ + 0.44804 prot_standard -> NADH + FAD; Flavin adenine dinucleotide + H+, proton  (chloroplast)
   Note: Added for modeling purpose. Some way of activating FAD must be present